Citrate cycle (TCA cycle) in an organism or community that the file does not name
Subsystem of Pasteurella_0 (cgj-tang/MAMBO_MCMC_run), a genome-scale metabolic model of an organism or community that the file does not name. It holds 11 reactions and 9 genes.
The model file names no subsystems; reactions are grouped by the subsystem or pathway that their identifiers have in BiGG, VMH, KEGG or MetaCyc, so a group may be only a fragment of its pathway.

- NADP + Isocitrate ⇌ NADPH + H+ + Oxalosuccinate in the cytosol_0. Isocitrate:NADP+ oxidoreductase (decarboxylating) (EC 1.1.1.42), encoded by kb|g.2884.peg.32.
- H+ + Oxalosuccinate → CO2 + 2-Oxoglutarate in the cytosol_0. Oxalosuccinate:NADP+ oxidoreductase (decarboxylating) (EC 1.1.1.42, 4.1.1.-), encoded by kb|g.2884.peg.32.
- 2-Oxoglutarate + TPP + H+ → CO2 + 3-Carboxy-1-hydroxypropyl-ThPP in the cytosol_0. 2-Oxoglutarate:Thiamin diphosphate 2-oxidoreductase(decarboxylating (EC 1.2.4.2), encoded by kb|g.2884.peg.1020.
- Lipoamide + 3-Carboxy-1-hydroxypropyl-ThPP ⇌ TPP + S-Succinyldihydrolipoamide in the cytosol_0. 3-Carboxy-1-hydroxypropyl-ThPP:lipoamde (EC 1.2.4.2), encoded by kb|g.2884.peg.1020.
- Succinyl-CoA + Dihydrolipoamide ⇌ CoA + S-Succinyldihydrolipoamide in the cytosol_0. succinyl-CoA:enzyme N6-(dihydrolipoyl)lysine S-succinyltransferase (EC 2.3.1.61), encoded by kb|g.2884.peg.1104.
- NAD + L-Malate ⇌ NADH + Oxaloacetate + H+ in the cytosol_0. (S)-malate:NAD+ oxidoreductase (EC 1.1.1.299, 1.1.1.37), encoded by kb|g.2884.peg.1099.
- H2O + Acetyl-CoA + Oxaloacetate → CoA + H+ + Citrate in the cytosol_0. Citrate oxaloacetate-lyase ((pro-3S)-CH2COO- -> acetyl-CoA) (EC 2.3.3.1, 2.3.3.16, 2.3.3.3), encoded by kb|g.2884.peg.1109.
- Citrate ⇌ H2O + cis-Aconitate in the cytosol_0. citrate hydro-lyase (EC 4.2.1.3, 4.2.1.4), encoded by kb|g.2884.peg.1253.
- Isocitrate ⇌ H2O + cis-Aconitate in the cytosol_0. isocitrate hydro-lyase (EC 4.2.1.3), encoded by kb|g.2884.peg.1253.
- L-Malate ⇌ H2O + Fumarate in the cytosol_0. (S)-Malate hydro-lyase (EC 4.2.1.2), encoded by kb|g.2884.peg.1157.
- ATP + CoA + Succinate ⇌ ADP + Phosphate + Succinyl-CoA in the cytosol_0. Succinate:CoA ligase (ADP-forming) (EC 6.2.1.5), encoded by (kb|g.2884.peg.1849) and (kb|g.2884.peg.1966).

Genes: kb|g.2884.peg.32, kb|g.2884.peg.1099, kb|g.2884.peg.1253, kb|g.2884.peg.1020, kb|g.2884.peg.1157, kb|g.2884.peg.1109, kb|g.2884.peg.1849, kb|g.2884.peg.1966, kb|g.2884.peg.1104